AGORA2 Pseudomonas putida S12: Fatty acid oxidation
Organism: Pseudomonas putida S12
9 reactions and 13 genes.
Reactions are grouped by the subsystem they have in other AGORA2 strains.

1. acetyl-CoA C-acyltransferase (butanoyl-CoA) (r), EC 2.3.1.16
   Acetyl-CoA + Butanoyl-CoA ⇌ 3-Oxohexanoyl-CoA + CoA  (cytoplasm)
   Genes: RPPX_RS17605 or RPPX_RS21525 or RPPX_RS06295 or RPPX_RS25450 or RPPX_RS18415 or RPPX_RS18015 or RPPX_RS13870 or RPPX_RS25450 or RPPX_RS06295 or RPPX_RS17605 or RPPX_RS18415 or RPPX_RS18015

2. acetyl-CoA C-acyltransferase (hexanoyl-CoA) (r), EC 2.3.1.16
   Acetyl-CoA + Hexanoyl-CoA (n-C6:0CoA) ⇌ 3-Oxooctanoyl-CoA + CoA  (cytoplasm)
   Genes: RPPX_RS06295 or RPPX_RS25450 or RPPX_RS17605 or RPPX_RS21525 or RPPX_RS18415 or RPPX_RS18015

3. acetyl-CoA C-acyltransferase (octanoyl-CoA) (r), EC 2.3.1.16
   Acetyl-CoA + Octanoyl-CoA (n-C8:0CoA) ⇌ 3-Oxodecanoyl-CoA + CoA  (cytoplasm)
   Genes: RPPX_RS18015 or RPPX_RS18415 or RPPX_RS06295 or RPPX_RS25450 or RPPX_RS17605 or RPPX_RS21525

4. acetyl-CoA C-acyltransferase (decanoyl-CoA) (r), EC 2.3.1.16
   Acetyl-CoA + Decanoyl-CoA (n-C10:0CoA) ⇌ 3-Oxododecanoyl-CoA + CoA  (cytoplasm)
   Genes: RPPX_RS18415 or RPPX_RS18015 or RPPX_RS17605 or RPPX_RS21525 or RPPX_RS25450 or RPPX_RS06295

5. acetyl-CoA C-acyltransferase (dodecanoyl-CoA) (r), EC 2.3.1.16
   Acetyl-CoA + Dodecanoyl-CoA (n-C12:0CoA) ⇌ 3-Oxotetradecanoyl-CoA + CoA  (cytoplasm)
   Genes: RPPX_RS25450 or RPPX_RS06295 or RPPX_RS21525 or RPPX_RS17605 or RPPX_RS18415 or RPPX_RS18015

6. acetyl-CoA C-acyltransferase (tetradecanoyl-CoA) (r), EC 2.3.1.16
   Acetyl-CoA + Tetradecanoyl-CoA (n-C14:0CoA) ⇌ 3-oxopalmitoyl-CoA(4-) + CoA  (cytoplasm)
   Genes: RPPX_RS25450 or RPPX_RS06295 or RPPX_RS21525 or RPPX_RS17605 or RPPX_RS18015 or RPPX_RS18415

7. Acetyl Coenzyme A Carboxylase, EC 6.4.1.2
   Acetyl-CoA + ATP + Bicarbonate → ADP + H+ + Malonyl-CoA + phosphate  (cytoplasm)
   Genes: RPPX_RS18510

8. Malonyl Coenzyme A-Acp Transacylase, EC 2.3.1.85
   acyl carrier protein + Malonyl-CoA ⇌ CoA + Malonyl-[acyl-carrier protein]  (cytoplasm)
   Genes: RPPX_RS01650 or RPPX_RS17035

9. Acetyl Coenzyme A Acp Transacylase, EC 2.3.1.38
   acyl carrier protein + Acetyl-CoA ⇌ Acetyl-ACP + CoA  (cytoplasm)
   Genes: (RPPX_RS17050 or RPPX_RS21695) and RPPX_RS02065

Genes: RPPX_RS17605, RPPX_RS21525, RPPX_RS06295, RPPX_RS25450, RPPX_RS18415, RPPX_RS18015, RPPX_RS13870, RPPX_RS18510, RPPX_RS17050, RPPX_RS21695, RPPX_RS02065, RPPX_RS01650, RPPX_RS17035